One subsystem of output_orthofinder_from_ec042 (PaulineGHG/aucomana), a genome-scale metabolic model of an organism or community that the file does not name: 5 reactions and 6 genes.

- α-D-glucopyranose 1-phosphate + H+ + UTP <-> UDP-α-D-glucose + diphosphate in the cytosol. UTP--glucose-1-phosphate uridylyltransferase, encoded by (UTI89_C1432) or (UTI89_C2314).
- D-glucopyranose + ATP -> D-glucopyranose 6-phosphate + ADP + H+ in the cytosol. Glucokinase, encoded by UTI89_C2720.
- D-glucopyranose 6-phosphate <-> β-D-fructofuranose 6-phosphate in the cytosol. glucose-6-phosphate isomerase, encoded by UTI89_C4593.
- α-D-glucopyranose 1-phosphate <-> D-glucopyranose 6-phosphate in the cytosol. phosphoglucomutase, encoded by UTI89_C0693.
- a plant soluble heteroglycan + D-glucopyranose <-> a plant soluble heteroglycan + maltose in the cytosol. 4-alpha-glucanotransferase, encoded by UTI89_C3917.

Genes: UTI89_C1432, UTI89_C2314, UTI89_C2720, UTI89_C4593, UTI89_C0693, UTI89_C3917

Subsystem: sucrose biosynthesis II